Cyanoamino acid metabolism in Phycisphaera mikurensis (strain NBRC 102666 / KCTC 22515 / FYK2301M01)
Subsystem of Path2Models BMID000000140333, a genome-scale metabolic model of Phycisphaera mikurensis (strain NBRC 102666 / KCTC 22515 / FYK2301M01). It holds 4 reactions and 4 genes.
The model assigns no subsystems; reactions are grouped by the KEGG pathway of their KEGG reaction, so a group may be only a fragment of its pathway. Arrows are two-way because the pipeline did not curate directions.

1. 5,10-Methylenetetrahydrofolate:glycine hydroxymethyltransferase (MNXR2619_i), EC 2.1.2.1
   (6R)-5,10-methylenetetrahydrofolate + H2O + glycine ⇌ L-serine + (6S)-5,6,7,8-tetrahydrofolate  (intracellular)
   Genes: PSMK_03930 or PSMK_21250

2. Formamide amidohydrolase (MNXR2273_i), EC 3.5.1.49
   formamide + H2O ⇌ NH4(+) + formate  (intracellular)
   Genes: PSMK_27760

3. L-aspartate:ammonia ligase (AMP-forming) (MNXR844_i), EC 6.3.1.1, 6.3.5.4
   H(+) + diphosphate(3-) + AMP + L-asparagine zwitterion ⇌ NH4(+) + ATP + L-aspartate(1-)  (intracellular)
   Genes: PSMK_22260

4. L-Asparagine amidohydrolase (MNXR842_i), EC 3.5.1.1, 3.5.1.38, 3.5.5.4
   NH4(+) + L-aspartate(1-) ⇌ L-asparagine zwitterion + H2O  (intracellular)
   Genes: PSMK_22260

Genes: PSMK_03930, PSMK_21250, PSMK_27760, PSMK_22260